# Biotin Metabolism (SMP0643950)

Organism: Bacteroides sp. 2_2_4
Category: Metabolite Pathway / Metabolic
Propagated by homology from SMP0000785

## Description
Biotin (vitamin H or vitamin B7) is the essential cofactor of biotin-dependent carboxylases, such as pyruvate carboxylase and acetyl-CoA carboxylase. In E. coli and many organisms, pimelate thioester is derived from malonyl-ACP. The pathway starts with a malonyl-[acp] interacting with S-adenosylmethionine through a biotin synthesis protein BioC resulting in an S-adenosylhomocysteine and a malonyl-[acp] methyl ester. The latter compound is then involved in the synthesis of a 3-ketoglutaryl-[acp] methyl ester through a 3-oxoacyl-[acyl-carrier-protein] synthase. The compound 3-ketoglutaryl-[acp] methyl ester is reduced by a NADPH-mediated 3-oxoacyl-[acyl-carrier-protein] reductase resulting in a 3R-hydroxyglutaryl-[acp] methyl ester. It is then dehydrated through a (3R)-hydroxymyristoyl-[acp] dehydratase producing an enoylglutaryl-[acp] methyl ester. enoylglutaryl-[acp] methyl ester is then reduced through an NADPH mediated enoyl-acp-reductase [NADH] resulting in a glutaryl-[acp] methyl ester. Continuing, glutaryl-[acp] methyl ester interacts with a malonyl-[acp] through a 3-oxoacyl-[acp] synthase 2 resulting in a 3-ketopimeloyl [acp] methyl ester then is further reduced through an NADPH 3-oxoacyl [acp] reductase producing a 3-hydroxypimeloyl-[acp] methyl ester and then dehydrated by (3R)-hydroxymyristoyl-[acp] dehydratase to produce an enoylpimeloyl-[acp] methyl ester. The product is then reduced by an NADPH-dependent enoyl-[acp]reductase resulting in a pimeloyl-[acp] methyl ester. Reacting with water through a carboxylesterase, pimeloyl-[acp] methyl ester is converted into a pimeloyl-[acp] and a methanol. The pimeloyl-acp reacts with L-alanine through an 8-amino-7-oxononanoate synthase resulting in 8-amino-7-oxononanoate which in turn reacts with S-adenosylmethionine through a 7,8-diaminonanoate transaminase resulting in an S-adenosyl-4-methylthio-2-oxobutanoate and 7,8-diaminononanoate. The latter compound is then dephosphorylated through a dethiobiotin synthetase resulting in a dethiobiotin. This compound interacts with a sulfurated[sulfur carrier), a hydrogen ion, and an S-adenosylmethionine through a biotin synthase to produce biotin and releasing L-methionine and a 5-deoxyadenosine. Finally, biotin is then metabolized by a bifunctional protein resulting in pyrophosphate and biotinyl-5-AMP which in turn reacts with the same protein (bifunctional protein birA resulting in a biotin carboxyl carrying protein. This product then enters fatty acid biosynthesis.